Organism: Mus musculus
Category: Metabolite Pathway / Metabolic

Description
A triglyceride (TG, triacylglycerol, TAG, or triacylglyceride) is an ester derived from glycerol and three fatty acids. Triglycerides are the main constituents of body fat in humans and other animals, as well as vegetable fat. They are also present in the blood to enable the bidirectional transference of adipose fat and blood glucose from the liver, and are a major component of human skin oils (Wikipedia). De novo biosynthesis of triglycerides is also known as the phosphatidic acid pathway, and it is mainly associated with the liver and adipose tissue. All membrane-localized enzymes are coloured dark green in the image. First, dihydroxyacetone phosphate (or glycerone phosphate) from glycolysis is used by the cytosolic enzyme glycerol-3-phosphate dehydrogenase [NAD(+)] to synthesize sn-glycerol 3-phosphate. Second, the mitochondrial outer membrane enzyme glycerol-3-phosphate acyltransferase esterifies an acyl-group to the sn-1 position of sn-glycerol 3-phosphate to form 1-acyl-sn-glycerol 3-phosphate (lysophosphatidic acid or LPA). The next three steps are localized to the endoplasmic reticulum membrane. The enzyme 1-acyl-sn-glycerol-3-phosphate acyltransferase converts LPA into phosphatidic acid (1,2-diacyl-sn-glycerol 3-phosphate) by esterifying an acyl-group to the sn-2 position of the glycerol backbone. Next, magnesium-dependent phosphatidate phosphatase catalyzes the conversion of phosphatidic acid into diacylglycerol. Last, the enzyme diacylglycerol O-acyltransferase synthesizes triacylglycerol from diacylglycerol and a fatty acyl-CoA.

Reactions and transport
1. NADH + Dihydroxyacetone phosphate + Hydrogen Ion => NAD + Glycerol 3-phosphate; catalyst: Glycerol-3-phosphate dehydrogenase [NAD(+)], cytoplasmic (Gpd1)
2. Palmitoleyl-CoA + Glycerol 3-phosphate => Coenzyme A + LPA(16:1(9Z)/0:0); catalyst: Glycerol-3-phosphate acyltransferase 1, mitochondrial (Gpam)
3. Transport: LPA(16:1(9Z)/0:0) [Mitochondrial Outer Membrane] => LPA(16:1(9Z)/0:0) [Endoplasmic Reticulum Membrane]
4. LPA(16:1(9Z)/0:0) + Erucoyl-CoA => Coenzyme A + PA(16:1(9Z)/22:1(13Z)); catalyst: 1-acyl-sn-glycerol-3-phosphate acyltransferase beta (Agpat2)
5. Water + PA(16:1(9Z)/22:1(13Z)) => DG(16:1(9Z)/22:1(13Z)/0:0) + Phosphate; catalyst: Phosphatidate phosphatase LPIN1 (Lpin1)
6. Tetracosanoyl-CoA + DG(16:1(9Z)/22:1(13Z)/0:0) => Coenzyme A + TG(16:1(9Z)/22:1(13Z)/24:0); catalyst: Diacylglycerol O-acyltransferase 1 (Dgat1)

Linked pathways
Glycolysis via Dihydroxyacetone phosphate

Proteins
Diacylglycerol O-acyltransferase 1 (Dgat1, Q9Z2A7); Glycerol-3-phosphate acyltransferase 1, mitochondrial (Gpam, Q61586); Phosphatidate phosphatase LPIN1 (Lpin1, Q91ZP3); 1-acyl-sn-glycerol-3-phosphate acyltransferase beta (Agpat2, Q8K3K7); Glycerol-3-phosphate dehydrogenase [NAD(+)], cytoplasmic (Gpd1, P13707)

Metabolites
Coenzyme A; DG(16:1(9Z)/22:1(13Z)/0:0); Dihydroxyacetone phosphate; Erucoyl-CoA; Glycerol 3-phosphate; Hydrogen Ion; LPA(16:1(9Z)/0:0); NAD; NADH; PA(16:1(9Z)/22:1(13Z)); Palmitoleyl-CoA; Phosphate; TG(16:1(9Z)/22:1(13Z)/24:0); Tetracosanoyl-CoA; Water

References
PMID 8944226, PMID 3027100, PMID 3755721, PMID 3015943, PMID 11792863, PMID 11138012, PMID 16141072

Pathway: De Novo Triacylglycerol Biosynthesis TG(16:1(9Z)/22:1(13Z)/24:0) (SMP0065767, PW066777)